A KEGG organism pathway
Organism: Actinospongiicola halichondriae (Prokaryotes > Bacteria > Actinomycetota > Actinospongiicola)
Projected from a reference pathway through KEGG orthologs, so not all of it need apply to this organism.
Only part of this genome's gene assignments is listed here. (part 1 of 4)

[Reaction sequence 1 (genes listed for only part of it)]
1) Acetyl-[acyl-carrier protein] + Malonyl-[acyl-carrier protein] <=> Acetoacetyl-[acp]. Acetyl-[acyl-carrier protein] + Malonyl-[acyl-carrier protein] <=> Acetoacetyl-[acp] + CO2 + Acyl-carrier protein (R04355, EC 2.3.1.179). Catalysed by 3-oxoacyl-[acyl-carrier-protein] synthase II: AB8619_06885.
2) Acetoacetyl-[acp] <=> (3R)-3-Hydroxybutanoyl-[acyl-carrier protein]. (3R)-3-Hydroxybutanoyl-[acyl-carrier protein] + NADP+ <=> Acetoacetyl-[acp] + NADPH + H+ (R04533, EC 1.1.1.100). Catalysed by 3-oxoacyl-[acyl-carrier protein] reductase: AB8619_03265.
3) (3R)-3-Hydroxybutanoyl-[acyl-carrier protein] <=> But-2-enoyl-[acyl-carrier protein]. Reaction R04428.
4) But-2-enoyl-[acyl-carrier protein] <=> Butyryl-[acp]. Reaction R04429 or R04430.
5) Butyryl-[acp] + Malonyl-[acyl-carrier protein] <=> 3-Oxohexanoyl-[acp]. Butyryl-[acp] + Malonyl-[acyl-carrier protein] <=> 3-Oxohexanoyl-[acp] + CO2 + Acyl-carrier protein (R04952, EC 2.3.1.179). Catalysed by 3-oxoacyl-[acyl-carrier-protein] synthase II: AB8619_06885.
6) 3-Oxohexanoyl-[acp] <=> (3R)-3-Hydroxyhexanoyl-[acyl-carrier protein]. (3R)-3-Hydroxyhexanoyl-[acyl-carrier protein] + NADP+ <=> 3-Oxohexanoyl-[acp] + NADPH + H+ (R04953, EC 1.1.1.100). Catalysed by 3-oxoacyl-[acyl-carrier protein] reductase: AB8619_03265.
7) (3R)-3-Hydroxyhexanoyl-[acyl-carrier protein] <=> trans-Hex-2-enoyl-[acp]. Reaction R04954.
8) trans-Hex-2-enoyl-[acp] <=> Hexanoyl-[acp]. Reaction R04955 or R04956.
9) Hexanoyl-[acp] + Malonyl-[acyl-carrier protein] <=> 3-Oxooctanoyl-[acp]. Hexanoyl-[acp] + Malonyl-[acyl-carrier protein] <=> 3-Oxooctanoyl-[acp] + CO2 + Acyl-carrier protein (R04957, EC 2.3.1.179). Catalysed by 3-oxoacyl-[acyl-carrier-protein] synthase II: AB8619_06885.
10) 3-Oxooctanoyl-[acp] <=> (3R)-3-Hydroxyoctanoyl-[acyl-carrier protein]. (3R)-3-Hydroxyoctanoyl-[acyl-carrier protein] + NADP+ <=> 3-Oxooctanoyl-[acp] + NADPH + H+ (R04536, EC 1.1.1.100). Catalysed by 3-oxoacyl-[acyl-carrier protein] reductase: AB8619_03265.
11) (3R)-3-Hydroxyoctanoyl-[acyl-carrier protein] <=> trans-Oct-2-enoyl-[acp]. Reaction R04537.
12) trans-Oct-2-enoyl-[acp] <=> Octanoyl-[acp]. Reaction R04958 or R04959.
13) Octanoyl-[acp] + Malonyl-[acyl-carrier protein] <=> 3-Oxodecanoyl-[acp]. Octanoyl-[acp] + Malonyl-[acyl-carrier protein] <=> 3-Oxodecanoyl-[acp] + CO2 + Acyl-carrier protein (R04960, EC 2.3.1.179). Catalysed by 3-oxoacyl-[acyl-carrier-protein] synthase II: AB8619_06885.
14) 3-Oxodecanoyl-[acp] <=> (3R)-3-Hydroxydecanoyl-[acyl-carrier protein]. (3R)-3-Hydroxydecanoyl-[acyl-carrier protein] + NADP+ <=> 3-Oxodecanoyl-[acp] + NADPH (R04534, EC 1.1.1.100). Catalysed by 3-oxoacyl-[acyl-carrier protein] reductase: AB8619_03265.
15) (3R)-3-Hydroxydecanoyl-[acyl-carrier protein] <=> trans-Dec-2-enoyl-[acp]. Reaction R04535.
16) trans-Dec-2-enoyl-[acp] <=> Decanoyl-[acp]. Reaction R04961 or R04962.
17) Decanoyl-[acp] + Malonyl-[acyl-carrier protein] <=> 3-Oxododecanoyl-[acp]. Decanoyl-[acp] + Malonyl-[acyl-carrier protein] <=> 3-Oxododecanoyl-[acp] + CO2 + Acyl-carrier protein (R04963, EC 2.3.1.179). Catalysed by 3-oxoacyl-[acyl-carrier-protein] synthase II: AB8619_06885.
18) 3-Oxododecanoyl-[acp] <=> (3R)-3-Hydroxydodecanoyl-[acyl-carrier protein]. (3R)-3-Hydroxydodecanoyl-[acyl-carrier protein] + NADP+ <=> 3-Oxododecanoyl-[acp] + NADPH + H+ (R04964, EC 1.1.1.100). Catalysed by 3-oxoacyl-[acyl-carrier protein] reductase: AB8619_03265.
19) (3R)-3-Hydroxydodecanoyl-[acyl-carrier protein] <=> trans-Dodec-2-enoyl-[acp]. Reaction R04965.
20) trans-Dodec-2-enoyl-[acp] <=> Dodecanoyl-[acyl-carrier protein]. Reaction R04724 or R04725.
21) Dodecanoyl-[acyl-carrier protein] + Malonyl-[acyl-carrier protein] <=> 3-Oxotetradecanoyl-[acp]. Dodecanoyl-[acyl-carrier protein] + Malonyl-[acyl-carrier protein] <=> 3-Oxotetradecanoyl-[acp] + CO2 + Acyl-carrier protein (R04726, EC 2.3.1.179). Catalysed by 3-oxoacyl-[acyl-carrier-protein] synthase II: AB8619_06885.
22) 3-Oxotetradecanoyl-[acp] <=> (3R)-3-Hydroxytetradecanoyl-[acyl-carrier protein]. (3R)-3-Hydroxytetradecanoyl-[acyl-carrier protein] + NADP+ <=> 3-Oxotetradecanoyl-[acp] + NADPH + H+ (R04566, EC 1.1.1.100). Catalysed by 3-oxoacyl-[acyl-carrier protein] reductase: AB8619_03265.
23) (3R)-3-Hydroxytetradecanoyl-[acyl-carrier protein] <=> trans-Tetradec-2-enoyl-[acp]. Reaction R04568.
24) trans-Tetradec-2-enoyl-[acp] <=> Tetradecanoyl-[acp]. Reaction R04966 or R04967.
25) Tetradecanoyl-[acp] + Malonyl-[acyl-carrier protein] <=> 3-Oxohexadecanoyl-[acp]. Tetradecanoyl-[acp] + Malonyl-[acyl-carrier protein] <=> 3-Oxohexadecanoyl-[acp] + CO2 + Acyl-carrier protein (R04968, EC 2.3.1.179). Catalysed by 3-oxoacyl-[acyl-carrier-protein] synthase II: AB8619_06885.
26) 3-Oxohexadecanoyl-[acp] <=> (3R)-3-Hydroxypalmitoyl-[acyl-carrier protein]. (3R)-3-Hydroxypalmitoyl-[acyl-carrier protein] + NADP+ <=> 3-Oxohexadecanoyl-[acp] + NADPH + H+ (R04543, EC 1.1.1.100). Catalysed by 3-oxoacyl-[acyl-carrier protein] reductase: AB8619_03265.
27) (3R)-3-Hydroxypalmitoyl-[acyl-carrier protein] <=> trans-Hexadec-2-enoyl-[acp]. Reaction R04544.
28) trans-Hexadec-2-enoyl-[acp] <=> Hexadecanoyl-[acp]. Reaction R04969 or R04970.

[Reaction sequence 2]
1) beta-D-Glucose 6-phosphate <=> D-Glucono-1,5-lactone 6-phosphate. beta-D-Glucose 6-phosphate + NADP+ <=> D-Glucono-1,5-lactone 6-phosphate + NADPH + H+ (R02736, EC 1.1.1.363, 1.1.1.49). Catalysed by glucose-6-phosphate 1-dehydrogenase: zwf (AB8619_16610). Alternatively: beta-D-Glucose 6-phosphate + NAD+ <=> D-Glucono-1,5-lactone 6-phosphate + NADH + H+ (R10907, EC 1.1.1.363). Catalysed by glucose-6-phosphate 1-dehydrogenase: zwf.
2) D-Glucono-1,5-lactone 6-phosphate <=> 6-Phospho-D-gluconate. D-Glucono-1,5-lactone 6-phosphate + H2O <=> 6-Phospho-D-gluconate (R02035, EC 3.1.1.31). Catalysed by 6-phosphogluconolactonase: pgl (AB8619_08160).
3) 6-Phospho-D-gluconate <=> D-Ribulose 5-phosphate. 6-Phospho-D-gluconate + NADP+ <=> D-Ribulose 5-phosphate + CO2 + NADPH + H+ (R01528, EC 1.1.1.44). Catalysed by 6-phosphogluconate dehydrogenase: gnd (AB8619_16615). Alternatively: 6-Phospho-D-gluconate + NAD+ <=> D-Ribulose 5-phosphate + CO2 + NADH + H+ (R10221, EC 1.1.1.343). Catalysed by 6-phosphogluconate dehydrogenase: gnd.
4) D-Ribulose 5-phosphate <=> D-Xylulose 5-phosphate (R01529, EC 5.1.3.1). Catalysed by ribulose-phosphate 3-epimerase: rpe (AB8619_11610).
5) From the product of step 3: D-Ribulose 5-phosphate <=> D-Ribose 5-phosphate. D-Ribose 5-phosphate <=> D-Ribulose 5-phosphate (R01056, EC 5.3.1.6). Catalysed by ribose 5-phosphate isomerase B: rpiB (AB8619_13840).
6) D-Ribose 5-phosphate + D-Xylulose 5-phosphate <=> Sedoheptulose 7-phosphate + D-Glyceraldehyde 3-phosphate. Sedoheptulose 7-phosphate + D-Glyceraldehyde 3-phosphate <=> D-Ribose 5-phosphate + D-Xylulose 5-phosphate (R01641, EC 2.2.1.1). Catalysed by transketolase: tkt (AB8619_08170).
7) Sedoheptulose 7-phosphate + D-Glyceraldehyde 3-phosphate <=> D-Erythrose 4-phosphate + D-Fructose 6-phosphate (R08575, EC 2.2.1.2). Catalysed by transaldolase: tal (AB8619_08165).
8) D-Erythrose 4-phosphate + D-Xylulose 5-phosphate <=> D-Fructose 6-phosphate + D-Glyceraldehyde 3-phosphate. D-Fructose 6-phosphate + D-Glyceraldehyde 3-phosphate <=> D-Erythrose 4-phosphate + D-Xylulose 5-phosphate (R01067, EC 2.2.1.1). Catalysed by transketolase: tkt.
9) D-Fructose 6-phosphate <=> alpha-D-Glucose 6-phosphate. alpha-D-Glucose 6-phosphate <=> D-Fructose 6-phosphate (R13199, EC 5.3.1.9). Catalysed by glucose-6-phosphate isomerase: pgi (AB8619_05945).
10) alpha-D-Glucose 6-phosphate <=> beta-D-Glucose 6-phosphate (R02739, EC 5.3.1.9). Catalysed by glucose-6-phosphate isomerase: pgi.

[Reaction sequence 3 (genes listed for only part of it)]
1) Pyruvate <=> (S)-2-Acetolactate. (S)-2-Acetolactate + CO2 <=> 2 Pyruvate (R00226, EC 2.2.1.6). Catalysed by acetolactate synthase I/III small subunit: ilvN (AB8619_13020).
2) (S)-2-Acetolactate <=> 3-Hydroxy-3-methyl-2-oxobutanoic acid (R05071, EC 1.1.1.86). Catalysed by ketol-acid reductoisomerase: ilvC (AB8619_13015).
3) 3-Hydroxy-3-methyl-2-oxobutanoic acid => (R)-2,3-Dihydroxy-3-methylbutanoate. (R)-2,3-Dihydroxy-3-methylbutanoate + NADP+ <=> 3-Hydroxy-3-methyl-2-oxobutanoic acid + NADPH + H+ (R04440, EC 1.1.1.86). Catalysed by ketol-acid reductoisomerase: ilvC.
  Alternative to steps 2-3: (S)-2-Acetolactate => (R)-2,3-Dihydroxy-3-methylbutanoate. (R)-2,3-Dihydroxy-3-methylbutanoate + NADP+ <=> (S)-2-Acetolactate + NADPH + H+ (R04439, EC 1.1.1.86). Catalysed by ketol-acid reductoisomerase: ilvC.
4) (R)-2,3-Dihydroxy-3-methylbutanoate <=> 3-Methyl-2-oxobutanoic acid. (R)-2,3-Dihydroxy-3-methylbutanoate <=> 3-Methyl-2-oxobutanoic acid + H2O (R04441, EC 4.2.1.9). Catalysed by dihydroxy-acid dehydratase: ilvD (AB8619_01285).
5) 3-Methyl-2-oxobutanoic acid <=> L-Valine. Reaction R01214.
6) New starting compound: 2-Oxobutanoate <=> (S)-2-Aceto-2-hydroxybutanoate. Pyruvate + 2-Oxobutanoate <=> (S)-2-Aceto-2-hydroxybutanoate + CO2 (R08648, EC 2.2.1.6). Catalysed by acetolactate synthase I/III small subunit: ilvN.
7) (S)-2-Aceto-2-hydroxybutanoate <=> (R)-3-Hydroxy-3-methyl-2-oxopentanoate (R05069, EC 1.1.1.86). Catalysed by ketol-acid reductoisomerase: ilvC.
8) (R)-3-Hydroxy-3-methyl-2-oxopentanoate => (R)-2,3-Dihydroxy-3-methylpentanoate. (R)-2,3-Dihydroxy-3-methylpentanoate + NADP+ <=> (R)-3-Hydroxy-3-methyl-2-oxopentanoate + NADPH + H+ (R05068, EC 1.1.1.86). Catalysed by ketol-acid reductoisomerase: ilvC.
9) (R)-2,3-Dihydroxy-3-methylpentanoate <=> (S)-3-Methyl-2-oxopentanoic acid. (R)-2,3-Dihydroxy-3-methylpentanoate <=> (S)-3-Methyl-2-oxopentanoic acid + H2O (R05070, EC 4.2.1.9). Catalysed by dihydroxy-acid dehydratase: ilvD.
10) (S)-3-Methyl-2-oxopentanoic acid <=> L-Isoleucine. Reaction R02199.

[Reaction sequence 4 (genes listed for only part of it)]
1) Oxaloacetate <=> Phosphoenolpyruvate. GTP + Oxaloacetate <=> GDP + Phosphoenolpyruvate + CO2 (R00431, EC 4.1.1.32). Catalysed by phosphoenolpyruvate carboxykinase (GTP): AB8619_05235. Alternatively: ITP + Oxaloacetate <=> IDP + Phosphoenolpyruvate + CO2 (R00726, EC 4.1.1.32). Catalysed by phosphoenolpyruvate carboxykinase (GTP): AB8619_05235.
2) Phosphoenolpyruvate <=> 2-Phospho-D-glycerate. 2-Phospho-D-glycerate <=> Phosphoenolpyruvate + H2O (R00658, EC 4.2.1.11). Catalysed by enolase 1/2/3: eno (AB8619_13550).
3) 2-Phospho-D-glycerate <=> 3-Phospho-D-glycerate. Reaction R01518.
4) 3-Phospho-D-glycerate <=> 3-Phospho-D-glyceroyl phosphate. ATP + 3-Phospho-D-glycerate <=> ADP + 3-Phospho-D-glyceroyl phosphate (R01512, EC 2.7.2.3). Catalysed by phosphoglycerate kinase: AB8619_07200.
5) 3-Phospho-D-glyceroyl phosphate <=> D-Glyceraldehyde 3-phosphate. D-Glyceraldehyde 3-phosphate + Orthophosphate + NAD+ <=> 3-Phospho-D-glyceroyl phosphate + NADH + H+ (R01061, EC 1.2.1.12). Catalysed by glyceraldehyde 3-phosphate dehydrogenase (phosphorylating): gap (AB8619_07195).
6) D-Glyceraldehyde 3-phosphate <=> Glycerone phosphate (R01015, EC 5.3.1.1). Catalysed by triosephosphate isomerase (TIM): tpiA (AB8619_07205).
7) Glycerone phosphate + D-Glyceraldehyde 3-phosphate <=> D-Fructose 1,6-bisphosphate. D-Fructose 1,6-bisphosphate <=> Glycerone phosphate + D-Glyceraldehyde 3-phosphate (R01068, EC 4.1.2.13). Catalysed by fructose-bisphosphate aldolase, class I: AB8619_09045.
8) D-Fructose 1,6-bisphosphate <=> D-Fructose 6-phosphate. D-Fructose 1,6-bisphosphate + H2O <=> D-Fructose 6-phosphate + Orthophosphate (R00762, EC 3.1.3.11). Catalysed by fructose-1,6-bisphosphatase II: glpX (AB8619_13755).

[Reaction sequence 5 (genes listed for only part of it)]
1) alpha-D-Glucose <=> alpha-D-Glucose 6-phosphate. ATP + alpha-D-Glucose <=> ADP + alpha-D-Glucose 6-phosphate (R01786, EC 2.7.1.2). Catalysed by glucokinase: AB8619_06295.
2) alpha-D-Glucose 6-phosphate <=> D-Fructose 6-phosphate. Reaction R13199 (pgi), as in step 9 of reaction sequence 2.
3) D-Fructose 6-phosphate <=> D-Fructose 1,6-bisphosphate. Reaction R00756 or R05805.
4) D-Fructose 1,6-bisphosphate <=> Glycerone phosphate + D-Glyceraldehyde 3-phosphate. Reaction R01068 (AB8619_09045), as in step 7 of reaction sequence 4.
5) Glycerone phosphate <=> D-Glyceraldehyde 3-phosphate. Reaction R01015 (tpiA), as in step 6 of reaction sequence 4.
6) D-Glyceraldehyde 3-phosphate <=> 3-Phospho-D-glyceroyl phosphate. Reaction R01061 (gap), as in step 5 of reaction sequence 4.
7) 3-Phospho-D-glyceroyl phosphate <=> 3-Phospho-D-glycerate. Reaction R01512 (AB8619_07200), as in step 4 of reaction sequence 4.
8) 3-Phospho-D-glycerate <=> 2-Phospho-D-glycerate. Reaction R01518.
9) 2-Phospho-D-glycerate <=> Phosphoenolpyruvate. Reaction R00658 (eno), as in step 2 of reaction sequence 4.
10) Phosphoenolpyruvate <=> Pyruvate. ATP + Pyruvate <=> ADP + Phosphoenolpyruvate (R00200, EC 2.7.1.40). Catalysed by pyruvate kinase: pyk (AB8619_08045).

[Reaction sequence 6]
1) GTP <=> Formamidopyrimidine nucleoside triphosphate. GTP + H2O <=> Formamidopyrimidine nucleoside triphosphate (R00428, EC 3.5.4.16). Catalysed by GTP cyclohydrolase IA: folE (AB8619_02005).
2) Formamidopyrimidine nucleoside triphosphate <=> 2,5-Diaminopyrimidine nucleoside triphosphate. Formamidopyrimidine nucleoside triphosphate + H2O <=> 2,5-Diaminopyrimidine nucleoside triphosphate + Formate (R05046, EC 3.5.4.16). Catalysed by GTP cyclohydrolase IA: folE.
3) 2,5-Diaminopyrimidine nucleoside triphosphate <=> 2,5-Diamino-6-(5'-triphosphoryl-3',4'-trihydroxy-2'-oxopentyl)-amino-4-oxopyrimidine (R05048, EC 3.5.4.16). Catalysed by GTP cyclohydrolase IA: folE.
4) 2,5-Diamino-6-(5'-triphosphoryl-3',4'-trihydroxy-2'-oxopentyl)-amino-4-oxopyrimidine <=> 7,8-Dihydroneopterin 3'-triphosphate. 7,8-Dihydroneopterin 3'-triphosphate + H2O <=> 2,5-Diamino-6-(5'-triphosphoryl-3',4'-trihydroxy-2'-oxopentyl)-amino-4-oxopyrimidine (R04639, EC 3.5.4.16). Catalysed by GTP cyclohydrolase IA: folE.
5) 7,8-Dihydroneopterin 3'-triphosphate <=> 6-Carboxy-5,6,7,8-tetrahydropterin. 7,8-Dihydroneopterin 3'-triphosphate + H2O <=> 6-Carboxy-5,6,7,8-tetrahydropterin + Acetaldehyde + Triphosphate (R09959, EC 4.1.2.50). Catalysed by 6-pyruvoyltetrahydropterin/6-carboxytetrahydropterin synthase: queD (AB8619_00625).
6) 6-Carboxy-5,6,7,8-tetrahydropterin <=> 7-Carboxy-7-carbaguanine. 6-Carboxy-5,6,7,8-tetrahydropterin <=> 7-Carboxy-7-carbaguanine + Ammonia (R10002, EC 4.3.99.3). Catalysed by 7-carboxy-7-deazaguanine synthase: queE (AB8619_00615).
7) 7-Carboxy-7-carbaguanine <=> 7-Cyano-7-carbaguanine. 2 ATP + Ammonia + 7-Carboxy-7-carbaguanine <=> 2 AMP + 2 Diphosphate + 7-Cyano-7-carbaguanine (R09978, EC 6.3.4.20). Catalysed by 7-cyano-7-deazaguanine synthase: queC (AB8619_00610).
8) 7-Cyano-7-carbaguanine <=> 7-Aminomethyl-7-carbaguanine. 7-Aminomethyl-7-carbaguanine + 2 NADP+ <=> 7-Cyano-7-carbaguanine + 2 NADPH + 2 H+ (R07605, EC 1.7.1.13). Catalysed by 7-cyano-7-deazaguanine reductase: queF (AB8619_00630).

[Reaction sequence 7 (genes listed for only part of it)]
1) L-Aspartate <=> 4-Phospho-L-aspartate. Reaction R00480.
2) 4-Phospho-L-aspartate <=> L-Aspartate 4-semialdehyde. Reaction R02291.
3) L-Aspartate 4-semialdehyde <=> (2S,4S)-4-Hydroxy-2,3,4,5-tetrahydrodipicolinate. L-Aspartate 4-semialdehyde + Pyruvate <=> (2S,4S)-4-Hydroxy-2,3,4,5-tetrahydrodipicolinate + H2O (R10147, EC 4.3.3.7). Catalysed by 4-hydroxy-tetrahydrodipicolinate synthase: dapA (AB8619_05755).
4) (2S,4S)-4-Hydroxy-2,3,4,5-tetrahydrodipicolinate <=> 2,3,4,5-Tetrahydrodipicolinate. 2,3,4,5-Tetrahydrodipicolinate + NAD+ + H2O <=> (2S,4S)-4-Hydroxy-2,3,4,5-tetrahydrodipicolinate + NADH + H+ (R04198, EC 1.17.1.8). Catalysed by 4-hydroxy-tetrahydrodipicolinate reductase: dapB (AB8619_05640). Alternatively: 2,3,4,5-Tetrahydrodipicolinate + NADP+ + H2O <=> (2S,4S)-4-Hydroxy-2,3,4,5-tetrahydrodipicolinate + NADPH + H+ (R04199, EC 1.17.1.8). Catalysed by 4-hydroxy-tetrahydrodipicolinate reductase: dapB.
5) 2,3,4,5-Tetrahydrodipicolinate <=> N-Succinyl-2-L-amino-6-oxoheptanedioate. Reaction R04365.
6) N-Succinyl-2-L-amino-6-oxoheptanedioate <=> N-Succinyl-LL-2,6-diaminoheptanedioate. Reaction R04475.
7) N-Succinyl-LL-2,6-diaminoheptanedioate <=> LL-2,6-Diaminoheptanedioate. N-Succinyl-LL-2,6-diaminoheptanedioate + H2O <=> Succinate + LL-2,6-Diaminoheptanedioate (R02734, EC 3.5.1.18). Catalysed by succinyl-diaminopimelate desuccinylase: dapE (AB8619_05845).
8) LL-2,6-Diaminoheptanedioate <=> meso-2,6-Diaminoheptanedioate (R02735, EC 5.1.1.7). Catalysed by diaminopimelate epimerase: dapF (AB8619_05825).
9) meso-2,6-Diaminoheptanedioate <=> L-Lysine. meso-2,6-Diaminoheptanedioate <=> L-Lysine + CO2 (R00451, EC 4.1.1.20). Catalysed by diaminopimelate decarboxylase: lysA (AB8619_13930).

[Reaction sequence 8 (genes listed for only part of it)]
1) 2-Oxoglutarate + Enzyme N6-(lipoyl)lysine => [Dihydrolipoyllysine-residue succinyltransferase] S-succinyldihydrolipoyllysine. Reaction R00621 then R03316 or R01700.
2) [Dihydrolipoyllysine-residue succinyltransferase] S-succinyldihydrolipoyllysine => Succinyl-CoA + Enzyme N6-(dihydrolipoyl)lysine. Reaction R02570.
3) Enzyme N6-(dihydrolipoyl)lysine <=> Enzyme N6-(lipoyl)lysine. Enzyme N6-(dihydrolipoyl)lysine + NAD+ <=> Enzyme N6-(lipoyl)lysine + NADH + H+ (R07618, EC 1.8.1.4). Catalysed by dihydrolipoyl dehydrogenase: lpdA (AB8619_12900).
4) Succinyl-CoA <=> Succinate. ATP + Succinate + CoA <=> ADP + Orthophosphate + Succinyl-CoA (R00405, EC 6.2.1.5). Catalysed by succinyl-CoA synthetase alpha subunit: sucD (AB8619_15740); succinyl-CoA synthetase beta subunit: sucC (AB8619_15745).
5) Succinate <=> Fumarate. Quinone + Succinate <=> Hydroquinone + Fumarate (R02164, EC 1.3.5.1). Catalysed by succinate dehydrogenase iron-sulfur subunit: AB8619_15565.
6) Fumarate <=> (S)-Malate. (S)-Malate <=> Fumarate + H2O (R01082, EC 4.2.1.2). Catalysed by fumarate hydratase, class II: fumC (AB8619_14545).
7) (S)-Malate <=> Oxaloacetate. Reaction R00342 or R00361.

[Reaction sequence 9]
1) Glycine + Lipoylprotein <=> [Protein]-S8-aminomethyldihydrolipoyllysine + CO2 (R03425, EC 1.4.4.2). Catalysed by glycine cleavage system P protein (glycine dehydrogenase): gcvP (AB8619_08645).
2) [Protein]-S8-aminomethyldihydrolipoyllysine + Tetrahydrofolate <=> Dihydrolipoylprotein + 5,10-Methylenetetrahydrofolate + Ammonia (R04125, EC 2.1.2.10). Catalysed by glycine cleavage system T protein (aminomethyltransferase): gcvT (AB8619_08710).
3) Dihydrolipoylprotein <=> Lipoylprotein. Dihydrolipoylprotein + NAD+ <=> Lipoylprotein + NADH + H+ (R03815, EC 1.8.1.4). Catalysed by dihydrolipoyl dehydrogenase: lpdA.
4) From the substrate of step 2: Glycine + Tetrahydrofolate <=> Ammonia + 5,10-Methylenetetrahydrofolate. Glycine + Tetrahydrofolate + NAD+ <=> 5,10-Methylenetetrahydrofolate + Ammonia + CO2 + NADH + H+ (R01221, EC 1.4.1.27). Catalysed by glycine cleavage system P protein (glycine dehydrogenase): gcvP; dihydrolipoyl dehydrogenase: lpdA; glycine cleavage system T protein (aminomethyltransferase): gcvT; glycine cleavage system H protein: gcvH (AB8619_08740).

[Reaction sequence 10 (genes listed for only part of it)]
1) Ammonia <=> L-Glutamine. ATP + L-Glutamate + Ammonia <=> ADP + Orthophosphate + L-Glutamine (R00253, EC 6.3.1.2). Catalysed by glutamine synthetase: glnII (AB8619_00785).
2) L-Glutamine <=> Carbamoyl phosphate. 2 ATP + L-Glutamine + HCO3- + H2O <=> 2 ADP + Orthophosphate + L-Glutamate + Carbamoyl phosphate (R00575, EC 6.3.5.5). Catalysed by carbamoyl-phosphate synthase large subunit: carB (AB8619_09310); carbamoyl-phosphate synthase small subunit: carA (AB8619_09315).
3) Carbamoyl phosphate <=> L-Citrulline. Carbamoyl phosphate + L-Ornithine <=> Orthophosphate + L-Citrulline (R01398, EC 2.1.3.3). Catalysed by ornithine carbamoyltransferase: argF (AB8619_09125).
4) L-Citrulline <=> N-(L-Arginino)succinate. Reaction R01954.
5) N-(L-Arginino)succinate <=> L-Arginine. N-(L-Arginino)succinate <=> Fumarate + L-Arginine (R01086, EC 4.3.2.1). Catalysed by argininosuccinate lyase: argH (AB8619_09110).
6) L-Arginine <=> CO2 + Ammonia. Reaction R13308.

[Reaction sequence 11 (genes listed for only part of it)]
1) L-Valine <=> 3-Methyl-2-oxobutanoic acid. Reaction R01214.
2) 3-Methyl-2-oxobutanoic acid <=> 2-Dehydropantoate. 5,10-Methylenetetrahydrofolate + 3-Methyl-2-oxobutanoic acid + H2O <=> Tetrahydrofolate + 2-Dehydropantoate (R01226, EC 2.1.2.11). Catalysed by 3-methyl-2-oxobutanoate hydroxymethyltransferase: panB (AB8619_18115).
3) 2-Dehydropantoate <=> (R)-Pantoate. Reaction R02472.
4) New starting compound: L-Aspartate <=> beta-Alanine. L-Aspartate <=> beta-Alanine + CO2 (R00489, EC 4.1.1.11). Catalysed by aspartate 1-decarboxylase: panD (AB8619_02100).
5) (R)-Pantoate + beta-Alanine <=> Pantothenate. ATP + (R)-Pantoate + beta-Alanine <=> AMP + Diphosphate + Pantothenate (R02473, EC 6.3.2.1). Catalysed by pantoate--beta-alanine ligase: panC (AB8619_02095).

[Reaction sequence 12 (genes listed for only part of it)]
1) 3-Methyl-2-oxobutanoic acid + Acetyl-CoA <=> alpha-Isopropylmalate. alpha-Isopropylmalate + CoA <=> Acetyl-CoA + 3-Methyl-2-oxobutanoic acid + H2O (R01213, EC 2.3.3.13). Catalysed by 2-isopropylmalate synthase: cimA (AB8619_04165), leuA (AB8619_13285).
2) alpha-Isopropylmalate => (2R,3S)-3-Isopropylmalate. alpha-Isopropylmalate <=> 2-Isopropylmaleate + H2O (R03968, EC 4.2.1.33). Catalysed by 3-isopropylmalate/(R)-2-methylmalate dehydratase large subunit: leuC (AB8619_04130); 3-isopropylmalate/(R)-2-methylmalate dehydratase small subunit: leuD (AB8619_04125). Then: (2R,3S)-3-Isopropylmalate <=> 2-Isopropylmaleate + H2O (R04001, EC 4.2.1.33). Catalysed by 3-isopropylmalate/(R)-2-methylmalate dehydratase large subunit: leuC; 3-isopropylmalate/(R)-2-methylmalate dehydratase small subunit: leuD.
3) (2R,3S)-3-Isopropylmalate <=> 4-Methyl-2-oxopentanoate. Reaction R04426 then R01652.

[Reaction sequence 13 (genes listed for only part of it)]
1) D-Fructose 6-phosphate <=> D-Glucosamine 6-phosphate. Reaction R00768.
2) D-Glucosamine 6-phosphate <=> alpha-D-Glucosamine 1-phosphate. Reaction R02060.
3) alpha-D-Glucosamine 1-phosphate <=> N-Acetyl-alpha-D-glucosamine 1-phosphate. Reaction R05332.
4) N-Acetyl-alpha-D-glucosamine 1-phosphate <=> UDP-N-acetyl-alpha-D-glucosamine. Reaction R00416.
5) UDP-N-acetyl-alpha-D-glucosamine <=> UDP-N-acetyl-3-(1-carboxyvinyl)-D-glucosamine. Phosphoenolpyruvate + UDP-N-acetyl-alpha-D-glucosamine <=> UDP-N-acetyl-3-(1-carboxyvinyl)-D-glucosamine + Orthophosphate (R00660, EC 2.5.1.7). Catalysed by UDP-N-acetylglucosamine 1-carboxyvinyltransferase: murA (AB8619_18030).
6) UDP-N-acetyl-3-(1-carboxyvinyl)-D-glucosamine <=> UDP-N-acetylmuramate. UDP-N-acetylmuramate + NAD+ <=> UDP-N-acetyl-3-(1-carboxyvinyl)-D-glucosamine + NADH + H+ (R03191, EC 1.3.1.98). Catalysed by UDP-N-acetylmuramate dehydrogenase: murB (AB8619_06525). Alternatively: UDP-N-acetylmuramate + NADP+ <=> UDP-N-acetyl-3-(1-carboxyvinyl)-D-glucosamine + NADPH + H+ (R03192, EC 1.3.1.98). Catalysed by UDP-N-acetylmuramate dehydrogenase: murB.

[Reaction sequence 14 (genes listed for only part of it)]
1) IMP <=> N6-(1,2-Dicarboxyethyl)-AMP. Reaction R01135.
2) N6-(1,2-Dicarboxyethyl)-AMP <=> AMP. N6-(1,2-Dicarboxyethyl)-AMP <=> Fumarate + AMP (R01083, EC 4.3.2.2). Catalysed by adenylosuccinate lyase: purB (AB8619_17775).
3) AMP => ADP. Reaction R00127 or R00333.
4) ADP <=> ATP. ATP + NDP <=> ADP + Nucleoside triphosphate (R00331, EC 2.7.4.6). Catalysed by nucleoside-diphosphate kinase: ndk (AB8619_11410).

[Reaction sequence 15 (genes listed for only part of it)]
1) L-Glutamate <=> L-Glutamyl 5-phosphate. ATP + L-Glutamate <=> ADP + L-Glutamyl 5-phosphate (R00239, EC 2.7.2.11). Catalysed by glutamate 5-kinase: proB (AB8619_11320).
2) L-Glutamyl 5-phosphate <=> L-Glutamate 5-semialdehyde. Reaction R03313.
3) L-Glutamate 5-semialdehyde <=> (S)-1-Pyrroline-5-carboxylate. L-Glutamate 5-semialdehyde <=> (S)-1-Pyrroline-5-carboxylate + H2O (R03314). Non-enzymatic.
4) (S)-1-Pyrroline-5-carboxylate <=> L-Proline. L-Proline + NADP+ <=> (S)-1-Pyrroline-5-carboxylate + NADPH + H+ (R01251, EC 1.5.1.2). Catalysed by pyrroline-5-carboxylate reductase: proC (AB8619_16725).

[Reaction sequence 16 (genes listed for only part of it)]
1) Palmitoyl-CoA <=> trans-Hexadec-2-enoyl-CoA. Palmitoyl-CoA + FAD <=> trans-Hexadec-2-enoyl-CoA + FADH2 (R01279, EC 1.3.8.7). Catalysed by acyl-CoA dehydrogenase: AB8619_06040, AB8619_18620.
2) trans-Hexadec-2-enoyl-CoA <=> (S)-3-Hydroxyhexadecanoyl-CoA. Reaction R04738.
3) (S)-3-Hydroxyhexadecanoyl-CoA <=> 3-Oxopalmitoyl-CoA. Reaction R04737.
4) 3-Oxopalmitoyl-CoA <=> Tetradecanoyl-CoA + Acetyl-CoA. Tetradecanoyl-CoA + Acetyl-CoA <=> CoA + 3-Oxopalmitoyl-CoA (R03991, EC 2.3.1.16). Catalysed by acetyl-CoA acyltransferase: AB8619_00160.
5) Tetradecanoyl-CoA <=> trans-Tetradec-2-enoyl-CoA. Tetradecanoyl-CoA + FAD <=> trans-Tetradec-2-enoyl-CoA + FADH2 (R03990, EC 1.3.8.7). Catalysed by acyl-CoA dehydrogenase: AB8619_06040, AB8619_18620.
6) trans-Tetradec-2-enoyl-CoA <=> (S)-3-Hydroxytetradecanoyl-CoA. Reaction R04740.
7) (S)-3-Hydroxytetradecanoyl-CoA <=> 3-Oxotetradecanoyl-CoA. Reaction R04739.

Name of this pathway: Metabolic pathways - Actinospongiicola halichondriae
KEGG pathway ahai01100
Class: Pathway map
